Histidine metabolism in Bacillus thuringiensis serovar konkukian str 97 27
Subsystem of AGORA2 Bacillus thuringiensis serovar konkukian str 97 27, a genome-scale metabolic model of Bacillus thuringiensis serovar konkukian str 97 27, version 2.01. It holds 18 reactions and 18 genes.

1. ATP phosphoribosyltransferase, EC 2.4.2.17
   ATP + 5-Phospho-alpha-D-ribose 1-diphosphate => Diphosphate + 1-(5-Phosphoribosyl)-ATP  (cytosol)
   Genes: 281309.8.1357_2.peg

2. phosphoribosyl-ATP pyrophosphatase, EC 3.6.1.31
   Water + 1-(5-Phosphoribosyl)-ATP => proton + Diphosphate + 1-(5-Phosphoribosyl)-AMP  (cytosol)
   Genes: 281309.8.1365_4.peg

3. phosphoribosyl-AMP cyclohydrolase, EC 3.5.4.19
   Water + 1-(5-Phosphoribosyl)-AMP => 1-(5-Phosphoribosyl)-5-[(5-phosphoribosylamino)methylideneamino]imidazole-4-carboxamide  (cytosol)
   Genes: 281309.8.1364_5.peg

4. 1-(5-phosphoribosyl)-5-[(5-phosphoribosylamino)methylideneamino)imidazole-4-carboxamide isomerase, EC 5.3.1.16
   1-(5-Phosphoribosyl)-5-[(5-phosphoribosylamino)methylideneamino]imidazole-4-carboxamide <=> 5-[(5-phospho-1-deoxyribulos-1-ylamino)methylideneamino]-1-(5-phosphoribosyl)imidazole-4-carboxamide  (cytosol)
   Genes: 281309.8.1362_6.peg

5. Imidazole-glycerol-3-phosphate synthase, EC 2.4.2.-
   L-glutamine + 5-[(5-phospho-1-deoxyribulos-1-ylamino)methylideneamino]-1-(5-phosphoribosyl)imidazole-4-carboxamide => 5-Amino-1-(5-Phospho-D-ribosyl)imidazole-4-carboxamide + D-erythro-1-(Imidazol-4-yl)glycerol 3-phosphate + L-glutamate + proton  (cytosol)
   Genes: 281309.8.1361_7.peg

6. imidazoleglycerol-phosphate dehydratase, EC 4.2.1.19
   D-erythro-1-(Imidazol-4-yl)glycerol 3-phosphate => Water + 3-(Imidazol-4-yl)-2-oxopropyl phosphate  (cytosol)
   Genes: 281309.8.1360_8.peg

7. Histidinol-phosphate aminotransferase (EC 2.6.1.9)
   2-Oxoglutarate + L-Histidinol phosphate <=> L-glutamate + 3-(Imidazol-4-yl)-2-oxopropyl phosphate  (cytosol)
   Genes: 281309.8.1472_9.peg or 281309.8.2862_9.peg

8. histidinol-phosphatase, EC 3.1.3.15
   Water + L-Histidinol phosphate => L-Histidinol + hydrogenphosphate  (cytosol)
   Genes: 281309.8.1366_11.peg

9. histidinol dehydrogenase, EC 1.1.1.23
   Water + L-Histidinol + 2 Nicotinamide adenine dinucleotide => 3 proton + L-histidine + 2 Nicotinamide adenine dinucleotide - reduced  (cytosol)
   Genes: 281309.8.1359_15.peg

10. Histidase, EC 4.3.1.3
   L-histidine => Ammonium + Urocanate  (cytosol)
   Genes: BT9727_3405

11. Urocanase, EC 4.2.1.49
   Water + Urocanate => 4-Imidazolone-5-propanoate  (cytosol)
   Genes: BT9727_3404

12. Imidazolonepropionase, EC 3.5.2.7
   4-Imidazolone-5-propanoate + Water => N-Formimidoyl-L-glutamate + proton  (cytosol)
   Genes: BT9727_3403

13. formimidoylglutamase, EC 3.5.3.8
   N-Formimidoyl-L-glutamate + Water + proton => Formamide + L-glutamate  (cytosol)
   Genes: BT9727_3402

14. Glutamate Formimidoyltransferase, EC 2.1.2.5, 4.3.1.4
   N-Formimidoyl-L-glutamate + proton + 5,6,7,8-Tetrahydrofolate => 5-Formiminotetrahydrofolate + L-glutamate  (cytosol)

15. L-histidinol:NAD+ oxidoreductase
   L-Histidinol + Nicotinamide adenine dinucleotide <=> proton + L-Histidinal + Nicotinamide adenine dinucleotide - reduced  (cytosol)
   Genes: BT9727_1290

16. L-histidinal:NAD+ oxidoreductase
   Water + L-Histidinal + Nicotinamide adenine dinucleotide => 2 proton + L-histidine + Nicotinamide adenine dinucleotide - reduced  (cytosol)
   Genes: BT9727_1290

17. Imidazole Acetaldeyde Dehydrogenase, EC 1.2.1.3
   Water + imidazole-4-acetaldehyde + Nicotinamide adenine dinucleotide => 2 proton + imidazol-4-ylacetate + Nicotinamide adenine dinucleotide - reduced  (cytosol)
   Genes: BT9727_1176 or BT9727_3313

18. iad[c] amidohydrolase, EC 3.5.1.4
   Water + Indole-3-acetamide => indole-3-acetate + Ammonium  (cytosol)
   Genes: BT9727_3776